Oryza_sativa_SEED_model (rtsantos3/RiceMM): superpathway of fatty acid biosynthesis II (plant)
Organism: Oryza sativa
12 reactions and 12 genes.
The model file names no subsystems; reactions are grouped by the subsystem or pathway that their identifiers have in BiGG, VMH, KEGG or MetaCyc, so a group may be only a fragment of its pathway.

reaction | equation | compartment | EC | gene rule | PMID
(3R)-3-hydroxypalmitoyl-[acyl-carrier protein] hydro-lyase (hexadec-2-enoyl-[acyl-carrier protein]-forming) | O-(S-3R-hydroxyhexadecanoylpantetheine-4'-phosphoryl)-L-serine residue ⇌ H2O + H+ + (2E)-Hexadecenoyl-[acp] | stroma_0 | 4.2.1.61 | LOC_Os05g36000.1 | -
trans hexadecenoyl acp reductase d0 | NADH + H+ + (2E)-Hexadecenoyl-[acp] ⇌ NAD + Palmitoyl-ACP | stroma_0 | 1.3.1.9 | LOC_Os09g10600.1 or LOC_Os08g23810.1 | -
fatty-acyl-ACP hydrolase | H2O + Palmitoyl-ACP ⇌ Palmitate + ACP | stroma_0 | 3.1.2.14 | LOC_Os11g43820.1 or LOC_Os06g05130.1 | -
3-oxo-palmitoyl-[acyl-carrier protein] synthase | Malonyl-acyl-carrierprotein- + Myristoyl-ACP ⇌ CO2 + 3-oxohexadecanoyl-acp + ACP | stroma_0 | 2.3.1.41 | LOC_Os06g09630.1 or LOC_Os04g36800.1 | -
3-oxo-palmitoyl-[acyl-carrier protein] reductase | NADP + O-(S-3R-hydroxyhexadecanoylpantetheine-4'-phosphoryl)-L-serine residue ⇌ NADPH + H+ + 3-oxohexadecanoyl-acp | stroma_0 | 1.1.1.100 | LOC_Os04g30760.1 or LOC_Os12g13930.1 or LOC_Os02g30060.1 | -
3-oxo-stearoyl-[acyl-carrier protein] synthase | 2 H+ + Malonyl-CoA + Palmitoyl-ACP ⇌ CoA + CO2 + 3-Oxostearoyl-[acp] | stroma_0 | 2.3.1.41 | (LOC_Os06g09630.1 or LOC_Os04g36800.1) or (LOC_Os07g42420.1 or LOC_Os03g28420.1) | -
beta hydroxydecanoyl thioester dehydrase d0 | (R)-3-Hydroxydecanoyl-[acyl-carrier protein] ⇌ H2O + O-(S-2E-decenoylpantetheine-4'-phosphoryl)-L-serine residue | stroma_0 | 4.2.1.60 | LOC_Os05g36000.1 | -
trans-delta2-decenoyl-[acp]-reductase | NAD + Decanoyl-ACP ⇌ NADH + H+ + O-(S-2E-decenoylpantetheine-4'-phosphoryl)-L-serine residue | stroma_0 | 1.3.1.9 | LOC_Os08g23810.1 or LOC_Os09g10600.1 | -
acetoacetyl-[acyl-carrier protein] reductase | NADPH + H+ + Acetoacetyl-ACP ⇌ NADP + Beta-3-hydroxybutyryl-ACPs | stroma_0 | 1.1.1.100 | LOC_Os04g30760.1 or LOC_Os02g30060.1 or LOC_Os12g13930.1 | -
3-oxo-octanoyl-[acyl-carrier protein] reductase | NADP + 3-Hydroxy-octanoyl-ACPs ⇌ NADPH + H+ + 3-oxooctanoyl-acp | stroma_0 | 1.1.1.100 | LOC_Os04g30760.1 or LOC_Os12g13930.1 or LOC_Os02g30060.1 | -
crotonyl-[acp] reductase | NADH + H+ + Crotonyl-ACPs ⇌ NAD + Butyryl-ACP | stroma_0 | 1.3.1.9 | LOC_Os08g23810.1 or LOC_Os09g10600.1 | -
trans tetradec 2 enoyl acp reductase d0 | NAD + Myristoyl-ACP ⇌ NADH + 2 H+ + (2E)-Tetradecenoyl-[acp] | stroma_0 | 1.3.1.9 | LOC_Os08g23810.1 or LOC_Os09g10600.1 | -

Genes: LOC_Os09g10600.1, LOC_Os08g23810.1, LOC_Os11g43820.1, LOC_Os06g05130.1, LOC_Os05g36000.1, LOC_Os04g30760.1, LOC_Os02g30060.1, LOC_Os12g13930.1, LOC_Os06g09630.1, LOC_Os04g36800.1, LOC_Os07g42420.1, LOC_Os03g28420.1